One subsystem of AGORA2 Streptococcus agalactiae MRI Z1 203, a genome-scale metabolic model of Streptococcus agalactiae MRI Z1 203, version 2.01: 17 reactions and 18 genes.

1. O3-Acetyl-L-serine acetate-lyase (adding 3,4-dihydroxypyridin-1-yl)
   3,4-Dihydroxypyridine + O-Acetyl-L-serine <=> 3-(3,4-Dihydroxypyridin-1-yl)-L-alanine + Acetate + 2 H+  (cytosol)
   Genes: WP_000262522.1 or SAG0116_RS0101400

2. aspartate kinase, irreversible
   L-aspartate + ATP => 4-Phospho-L-aspartate + ADP  (cytosol)
   Genes: 1154840.3.1972.peg

3. aspartate-semialdehyde dehydrogenase, EC 1.2.1.11
   L-Aspartate 4-semialdehyde + NADP+ + phosphate <=> 4-Phospho-L-aspartate + H+ + NADPH  (cytosol)
   Genes: 1154840.3.1164_2.peg

4. choline dehydrogenase, EC 1.1.1.-, 1.1.1.1
   Choline + NAD+ => betaine aldehyde + H+ + NADH  (cytosol)
   Genes: QOR44_RS07990 [WP_001200719.1] or SAG0116_RS0103360 or SAG0116_RS0103365

5. glycine cleavage complex, EC 2.1.2.10
   S-Aminomethyldihydrolipoylprotein + 5,6,7,8-Tetrahydrofolate => Dihydrolipolprotein + 5,10-Methylenetetrahydrofolate + Ammonium  (cytosol)
   Genes: SAG0116_RS0103225 or WP_000686116.1

6. Glycine Hydroxymethyltransferase, Reversible, EC 2.1.2.1
   L-serine + 5,6,7,8-Tetrahydrofolate <=> Glycine + H2O + 5,10-Methylenetetrahydrofolate  (cytosol)
   Genes: 1154840.3.1183.peg

7. Threonine Aldolase, EC 4.1.2.5
   L-threonine <=> Acetaldehyde + Glycine  (cytosol)
   Genes: 1154840.3.1759.peg

8. glycerate dehydrogenase, EC 1.1.1.29
   H+ + 3-hydroxypyruvate + NADH <=> D-glycerate + NAD+  (cytosol)
   Genes: SAG0116_RS0109205 or SAG0116_RS0109205 or SAG0116_RS0109205

9. Glycerate dehydrogenase (NADP), EC 1.1.1.79, 1.1.1.81
   H+ + 3-hydroxypyruvate + NADPH <=> D-glycerate + NADP+  (cytosol)
   Genes: SAG0116_RS0109205 or SAG0116_RS0109205

10. homoserine dehydrogenase (NADH), EC 1.1.1.3
   L-homoserine + NAD+ <=> L-Aspartate 4-semialdehyde + H+ + NADH  (cytosol)
   Genes: 1154840.3.32.peg

11. homoserine dehydrogenase (NADPH), EC 1.1.1.3
   L-homoserine + NADP+ <=> L-Aspartate 4-semialdehyde + H+ + NADPH  (cytosol)
   Genes: 1154840.3.32.peg

12. homoserine kinase, EC 2.7.1.39
   ATP + L-homoserine => ADP + H+ + O-phosphonato-L-homoserine(2-)  (cytosol)
   Genes: 1154840.3.33_6.peg

13. Threonine Synthase, EC 4.2.3.1
   H2O + O-phosphonato-L-homoserine(2-) => phosphate + L-threonine  (cytosol)
   Genes: 1154840.3.646.peg

14. L-Threonine Deaminase, EC 4.3.1.19
   L-threonine => 2-Oxobutanoate + Ammonium  (cytosol)

15. 3-Phospho-D-glycerateNAD+ 2-oxidoreductase, EC 1.1.1.95
   3-Phospho-D-glycerate + NAD+ <=> 3-phosphonatooxypyruvate(3-) + H+ + NADH  (cytosol)
   Genes: 1154840.3.1574.peg

16. Phosphoserine Transaminase, EC 2.6.1.52
   3-phosphonatooxypyruvate(3-) + L-glutamate => 2-Oxoglutarate + O-Phospho-L-serine  (cytosol)
   Genes: 1154840.3.1576_2.peg

17. Phosphoserine Phosphatase (L-Serine), EC 3.1.3.3
   H2O + O-Phospho-L-serine => phosphate + L-serine  (cytosol)
   Genes: 1154840.3.766_4.peg

Subsystem: Glycine, serine, alanine, and threonine metabolism